The Consensus Genome-Scale Metabolic Model of Kluyveromyces marxianus (LabFisUFV/KmarxianusEthanol): Histidine metabolism
Organism: Kluyveromyces marxianus
14 reactions and 16 genes.

- beta-alanyl-N(pi)-methyl-L-histidine + H2O <=> beta-alanine + N(pros)-methyl-L-histidine in the cytoplasm. beta-Alanyl-N(pai)-methyl-L-histidine  hydrolase (EC 3.4.13.5, 3.4.13.20), encoded by DUG1 or DUG2.
- ATP + PRPP => 5-phosphoribosyl-ATP + diphosphate in the cytoplasm. 1-(5-phospho-D-ribosyl)-ATP:diphosphate phospho-alpha-D-ribosyl-transferase (EC 2.4.2.17), encoded by HIS1.
- 5-phosphoribosyl-ATP + H2O => 1-(5-phosphoribosyl)-5-AMP + diphosphate + H+ in the cytoplasm. Phosphoribosyl-ATP pyrophosphohydrolase (EC 3.6.1.31), encoded by HIS4.
- 1-(5-phosphoribosyl)-5-AMP + H2O <=> 1-(5-phospho-D-ribosyl)-5-[(5-phospho-D-ribosylamino)methylideneamino]imidazole-4-carboxamide in the cytoplasm. 1-(5-phospho-D-ribosyl)-AMP 1,6-hydrolase (EC 3.5.4.19), encoded by HIS4.
- 1-(5-phospho-D-ribosyl)-5-[(5-phospho-D-ribosylamino)methylideneamino]imidazole-4-carboxamide <=> 5-[(5-phospho-1-deoxy-D-ribulos-1-ylamino)methylideneamino]-1-(5-phospho-D-ribosyl)imidazole-4-carboxamide in the cytoplasm. N-(5'-Phospho-D-ribosylformimino)-5-amino-1- (5''-phospho-D-ribosyl)-4-imidazolecarboxamide ketol-isomerase (EC 5.3.1.16), encoded by HIS6.
- 5-[(5-phospho-1-deoxy-D-ribulos-1-ylamino)methylideneamino]-1-(5-phospho-D-ribosyl)imidazole-4-carboxamide + L-glutamine <=> AICAR + D-erythro-1-(imidazol-4-yl)glycerol 3-phosphate + H+ + L-glutamate in the cytoplasm. 5-[(5-phospho-1-deoxy-D-ribulos-1-ylamino)methylideneamino]-1-(5-phospho-D-ribosyl)imidazole-4-carboxamide[c]+L-glutamine[c]<=>AICAR[c]+D-erythro-1-(imidazol-4-yl)glycerol 3-phosphate[c]+L-glutamate[c] (EC 2.4.2.-, 4.1.3.-), encoded by HIS7.
- D-erythro-1-(imidazol-4-yl)glycerol 3-phosphate <=> 3-(imidazol-4-yl)-2-oxopropyl dihydrogen phosphate + H2O in the cytoplasm. D-erythro-1-(Imidazol-4-yl)glycerol 3-phosphate hydro-lyase (EC 4.2.1.19), encoded by HIS3.
- 2-oxoglutarate + L-histidinol phosphate <=> 3-(imidazol-4-yl)-2-oxopropyl dihydrogen phosphate + L-glutamate in the cytoplasm. 5-Amino-2-oxopentanoate:2-oxoglutarate aminotransferase (EC 2.6.1.9), encoded by HIS5.
- H+ + H2O + histamine + oxygen => ammonium + hydrogen peroxide + imidazole-4-acetaldehyde in the cytoplasm. 1H-Imidazole-4-ethanamine:oxygen oxidoreductase (deaminating) (copper-containing) (EC 1.4.3.22), encoded by AOI.
- H2O + L-histidinol phosphate => L-histidinol + phosphate in the cytoplasm. L-Histidinol-phosphate phosphohydrolase (EC 3.1.3.15), encoded by HIS2.
- L-histidinol + NAD <=> 2 H+ + L-histidinal + NADH in the cytoplasm. L-Histidinol:NAD+ oxidoreductase (EC 1.1.1.23), encoded by HIS4.
- H2O + L-histidinal + NAD => H+ + L-histidine + NADH in the cytoplasm. L-histidinal:NAD+ oxidoreductase (EC 1.1.1.23), encoded by HIS4.
- L-histidine + S-adenosyl-L-methionine => H+ + N(pros)-methyl-L-histidine + S-adenosyl-L-homocysteine in the cytoplasm. S-adenosyl-L-methionine:L-histidine N-methyltransferase (EC 2.1.1.-), encoded by RMT2.
- H2O + methylimidazole acetaldehyde + NAD <=> H+ + methylimidazoleacetic acid + NADH in the cytoplasm. 3-Methylimidazole acetaldehyde:NAD+ oxidoreductase (EC 1.2.1.5), encoded by ALD2 or ALD4 or ALD5 or ALD6 or aldA.